Glutathione metabolism in Saccharomyces cerevisiae S288C
Subsystem of iFF708 (Sophlechim/Modelagem-in-silico-de-plataformas-microbianas-em-escala-gen-mica), a genome-scale metabolic model of Saccharomyces cerevisiae S288C. It holds 7 reactions and 7 genes.

1. Glutamate--cysteine ligase, EC 6.3.2.2
   L-glutamate_C5H9NO4 + ATP_C10H16N5O13P3 + L-cysteine_C3H7NO2S => gamma-L-glutamyl-L-cysteine_C8H14N2O5S + phosphate_H3O4P + ADP_C10H15N5O10P2  (cytosol)
   Genes: GSH1 [YJL101C]

2. Glutathione synthetase, EC 6.3.2.3
   gamma-L-glutamyl-L-cysteine_C8H14N2O5S + ATP_C10H16N5O13P3 + glycine_C2H5NO2 => phosphate_H3O4P + glutathione_C10H17N3O6S + ADP_C10H15N5O10P2  (cytosol)
   Genes: GSH2 [YOL049W]

3. Glutathione peroxidase 1, EC 1.11.1.9
   hydrogen peroxide_H2O2 + 2 glutathione_C10H17N3O6S <=> oxidized glutathione_C20H32N6O12S2  (cytosol)
   Genes: GPX1 [YKL026C]

4. Glutathione peroxidase 2, EC 1.11.1.9
   hydrogen peroxide_H2O2 + 2 glutathione_C10H17N3O6S <=> oxidized glutathione_C20H32N6O12S2  (cytosol)
   Genes: GPX2 [YBR244W]

5. Glutathione reductase, EC 1.8.1.7
   NADPH_C21H30N7O17P3 + oxidized glutathione_C20H32N6O12S2 => NADP(+)_C21H28N7O17P3 + glutathione_C10H17N3O6S  (cytosol)
   Genes: GLR1 [YPL091W]

6. Gamma-glutamyltransferase, EC 2.3.2.2
   L-alanine_C3H7NO2 + glutathione_C10H17N3O6S => L-cysteinylglycine_C5H10N2O3S + R-S-alanylglycine_C5H9N2O3SR  (cytosol)
   Genes: ECM38 [YLR299W]

7. Peroxiredoxin HYR1, EC 1.11.1.15
   hydrogen peroxide_H2O2 + 2 glutathione_C10H17N3O6S <=> oxidized glutathione_C20H32N6O12S2  (cytosol)
   Genes: HYR1 [YIR037W]

Genes: GPX1, GPX2, ECM38, GLR1, GSH2, GSH1, HYR1